Nucleotides in an organism or community that the file does not name
Subsystem of P1_A3 (Mvgnu/glyclact), a genome-scale metabolic model of an organism or community that the file does not name. It holds 3 reactions and 2 genes.
The model file names no subsystems; reactions are grouped by the subsystem or pathway that their identifiers have in BiGG, VMH, KEGG or MetaCyc, so a group may be only a fragment of its pathway.

- DAMP + DATP <=> 2 DADP in the cytosol. Adenylate kinase (d form), encoded by LPDLLENK_02561.
- ATP + DIDP; 2'-deoxyinosine-5'-diphosphate(3-) <=> ADP + DITP(4-) in the cytosol. Nucleoside-diphosphate kinase (ATP dIDP) (EC 2.7.4.6), no gene assigned.
- ATP + H+ + Sulfate => Adenosine 5'-phosphosulfate + Diphosphate in the cytosol. Sulfate adenylyltransferase (EC 2.7.7.4), encoded by LPDLLENK_02319.

Genes: LPDLLENK_02561, LPDLLENK_02319